GCA_000011065.1 (dienerlab/2026_strain_course): dTDP-N-acetylthomosamine biosynthesis
Organism: an organism or community that the file does not name
4 reactions and 8 genes.

1. dTTP:alpha-D-glucose-1-phosphate thymidylyltransferase, EC 2.7.7.24
   Glucose-1-phosphate + TTP <=> PPi + dTDPglucose  (cytosol)
   Genes: AE015928_1_2070 or AE015928_1_471

2. dTDPglucose 4,6-hydro-lyase, EC 4.2.1.46
   dTDPglucose => H2O + dTDP-4-oxo-6-deoxy-D-glucose  (cytosol)
   Genes: AE015928_1_2069 or AE015928_1_474

3. dTDP-4-amino-4,6-dideoxy-D-galactose:2-oxoglutarate aminotransferase, EC 2.6.1.33
   2-Oxoglutarate + dTDP-4-amino-4,6-dideoxy-D-galactose <=> L-Glutamate + dTDP-4-oxo-6-deoxy-D-glucose  (cytosol)
   Genes: AE015928_1_2948 or AE015928_1_3462

4. dTDP-4-amino-4,6-dideoxy-D-glucose acetyltransferase, EC 4.6.1.12
   Acetyl-CoA + dTDP-4-amino-4,6-dideoxy-D-galactose => H+ + CoA + dTDP-4-acetamido-4,6-dideoxy-D-galactose  (cytosol)
   Genes: AE015928_1_3987 or AE015928_1_810